One subsystem of AGORA2 Streptococcus agalactiae CCUG 44140, a genome-scale metabolic model of Streptococcus agalactiae CCUG 44140, version 2.01: 22 reactions and 20 genes.

- 2 ATP + L-glutamine + H2O + Bicarbonate → 2 ADP + Carbamoyl phosphate + L-glutamate + 2 H+ + phosphate in the cytosol. Carbamoyl-Phosphate Synthase (Glutamine-Hydrolysing) (EC 6.3.5.5), encoded by 1105265.3.1626_4.peg or 1105265.3.1627_1.peg or 1105265.3.552_1.peg or 1105265.3.553_4.peg. Rhea 18636; KEGG R00575; MetaNetX MNXR96485.
- L-aspartate + Carbamoyl phosphate → N-Carbamoyl-L-aspartate + H+ + phosphate in the cytosol. aspartate carbamoyltransferase (EC 2.1.3.2), encoded by 1105265.3.1625_5.peg. Rhea 20016; KEGG R01397; MetaNetX MNXR96080.
- (S)-dihydroorotate + H2O ⇌ N-Carbamoyl-L-aspartate + H+ in the cytosol. Dihydroorotase (EC 3.5.2.3), encoded by 1105265.3.1624_6.peg or 1105265.3.849_6.peg. Rhea 24299; KEGG R01993; MetaNetX MNXR97428.
- ATP + L-glutamine + H2O + UTP → ADP + CTP + L-glutamate + 2 H+ + phosphate in the cytosol. CTP Synthase (Glutamine) (EC 6.3.4.2), encoded by 1105265.3.1044_19.peg. Rhea 26429; KEGG R00573; MetaNetX MNXR96945.
- (S)-dihydroorotate + Fumarate → Orotate + Succinate in the cytosol. Fumarate dependent DHORD (EC 1.3.98.1), encoded by 1105265.3.432_9.peg.
- Orotate + 5-Phospho-alpha-D-ribose 1-diphosphate → Orotidine 5-phosphate + Diphosphate in the cytosol. Orotidine-5-phosphate pyrophosphate phosphoribosyltransferase (EC 2.4.2.10), encoded by 1105265.3.1623_13.peg. MetaNetX MNXR69599.
- H+ + Orotidine 5-phosphate → CO2 + UMP in the cytosol. Orotidine-5-Phosphate Decarboxylase (EC 4.1.1.23), encoded by 1105265.3.1622_14.peg. Rhea 11599; KEGG R00965; MetaNetX MNXR102190.
- ATP + Uridine → ADP + H+ + UMP in the cytosol. Uridine Kinase (ATP:Uridine) (EC 2.7.1.213, 2.7.1.48), encoded by SAG0073_RS113605 or udk [WP_001227823.1]. KEGG R00964; MetaNetX MNXR105162.
- Cytidine + dCTP → CMP + dCDP + H+ in the cytosol. cytidine kinase (dCTP:Cytidine) (EC 2.7.1.48), encoded by SAG0073_RS113605. MetaNetX MNXR73903.
- Cytidine + dUTP → CMP + dUDP + H+ in the cytosol. cytidine kinase (dUTP:Cytidine) (EC 2.7.1.48), encoded by SAG0073_RS113605. MetaNetX MNXR73904.
- Cytidine + dATP → CMP + dADP + H+ in the cytosol. cytidine kinase (dATP:Cytidine) (EC 2.7.1.48), encoded by SAG0073_RS113605. MetaNetX MNXR59265.
- Cytidine + dGTP → CMP + dGDP + H+ in the cytosol. cytidine kinase (dGTP:Cytidine) (EC 2.7.1.48), encoded by SAG0073_RS113605. MetaNetX MNXR73843.
- Cytidine + dTTP → CMP + dTDP + H+ in the cytosol. cytidine kinase (dTTP:Cytidine) (EC 2.7.1.48), encoded by SAG0073_RS113605. MetaNetX MNXR73844.
- GTP + Uridine → GDP + H+ + UMP in the cytosol. uridine kinase (GTP:Uridine) (EC 2.7.1.48), encoded by SAG0073_RS113605 or udk [WP_001227823.1]. KEGG R00968; MetaNetX MNXR105163.
- ITP(3-) + Uridine → H+ + IDP(3-) + UMP in the cytosol. uridine kinase (ITP:Uridine) (EC 2.7.1.48), encoded by SAG0073_RS113605 or udk [WP_001227823.1]. KEGG R00970; MetaNetX MNXR105164.
- Uridine + UTP → H+ + UDP + UMP in the cytosol. uridine kinase (UTP:Uridine) (EC 2.7.1.48), encoded by SAG0073_RS113605. MetaNetX MNXR73712.
- dCTP + Uridine → dCDP + H+ + UMP in the cytosol. uridine kinase (dCTP:Uridine) (EC 2.7.1.48), encoded by SAG0073_RS113605. MetaNetX MNXR73895.
- dUTP + Uridine → dUDP + H+ + UMP in the cytosol. uridine kinase (dUTP:Uridine) (EC 2.7.1.48), encoded by SAG0073_RS113605. MetaNetX MNXR73896.
- dATP + Uridine → dADP + H+ + UMP in the cytosol. uridine kinase (dATP:Uridine) (EC 2.7.1.48), encoded by SAG0073_RS113605. MetaNetX MNXR59266.
- dGTP + Uridine → dGDP + H+ + UMP in the cytosol. uridine kinase (dGTP:Uridine) (EC 2.7.1.48), encoded by SAG0073_RS113605. MetaNetX MNXR73814.
- dTTP + Uridine → dTDP + H+ + UMP in the cytosol. uridine kinase (dTTP:Uridine) (EC 2.7.1.48), encoded by SAG0073_RS113605. MetaNetX MNXR73845.
- alpha-D-Ribose 5-phosphate + uracil ⇌ H2O + Pseudouridine 5-phosphate in the cytosol. yUMP synthetase (EC 4.2.1.70), encoded by (SAG0073_RS112440 and SAG0073_RS115455) or (SAG0073_RS117875 and unknown genes and (WP_001222207.1 or SAG0073_RS116865) and (SAG0073_RS113485 or SAG0073_RS117350)). MetaNetX MNXR70083.

Genes: 1105265.3.1625_5.peg, 1105265.3.1626_4.peg, 1105265.3.1627_1.peg, 1105265.3.552_1.peg, 1105265.3.553_4.peg, 1105265.3.1044_19.peg, 1105265.3.432_9.peg, 1105265.3.1624_6.peg, 1105265.3.849_6.peg, 1105265.3.1622_14.peg, 1105265.3.1623_13.peg, SAG0073_RS113605, udk, SAG0073_RS112440, SAG0073_RS115455, SAG0073_RS117875, WP_001222207.1, SAG0073_RS116865, SAG0073_RS113485, SAG0073_RS117350

Subsystem: Pyrimidine synthesis